One subsystem of Model Exported from COBRA Toolbox (hongzhonglu/yeast_GEM_multi_omics_analysis), a genome-scale metabolic model of Saccharomyces cerevisiae S288C: 27 reactions and 27 genes.

1. arginyl-tRNA synthetase
   ATP + L-arginine + tRNA(Arg) => AMP + Arg-tRNA(Arg) + diphosphate  (cytoplasm)
   Genes: YDR341C

2. Asparaginyl-tRNA synthetase
   ATP + L-asparagine + tRNA(Asn) => AMP + Asn-tRNA(Asn) + diphosphate  (cytoplasm)
   Genes: DED81

3. Aspartyl-tRNA synthetase
   ATP + L-aspartate + tRNA(Asp) => AMP + Asp-tRNA(Asp) + diphosphate  (cytoplasm)
   Genes: DPS1

4. cysteinyl-tRNA synthetase
   ATP + L-cysteine + tRNA(Cys) => AMP + Cys-tRNA(Cys) + diphosphate  (cytoplasm)
   Genes: CRS1

5. glutaminyl-tRNA synthetase
   ATP + L-glutamine + tRNA(Gln) => AMP + diphosphate + Gln-tRNA(Gln)  (cytoplasm)
   Genes: GLN4

6. glutamyl-tRNA synthetase
   ATP + L-glutamate + tRNA(Glu) => AMP + diphosphate + Glu-tRNA(Glu)  (cytoplasm)
   Genes: GUS1

7. histidyl-tRNA synthetase
   ATP + L-histidine + tRNA(His) => AMP + diphosphate + His-tRNA(His)  (cytoplasm)
   Genes: HTS1

8. histidyl-tRNA synthetase
   ATP + L-histidine + tRNA(His) => AMP + diphosphate + His-tRNA(His)  (cytoplasm)
   Genes: HTS1

9. isoleucyl-tRNA synthetase
   ATP + L-isoleucine + tRNA(Ile) => AMP + diphosphate + Ile-tRNA(Ile)  (cytoplasm)
   Genes: ILS1

10. leucyl-tRNA synthetase
   ATP + L-leucine + tRNA(Leu) => AMP + diphosphate + Leu-tRNA(Leu)  (cytoplasm)
   Genes: CDC60

11. leucyl-tRNA synthetase
   ATP + L-leucine + tRNA(Leu) => AMP + diphosphate + Leu-tRNA(Leu)  (cytoplasm)
   Genes: NAM2

12. lysyl-tRNA synthetase
   ATP + L-lysine + tRNA(Lys) => AMP + diphosphate + Lys-tRNA(Lys)  (cytoplasm)
   Genes: KRS1

13. lysyl-tRNA synthetase
   ATP + L-lysine + tRNA(Lys) => AMP + diphosphate + Lys-tRNA(Lys)  (cytoplasm)
   Genes: MSK1

14. methionyl-tRNA synthetase
   ATP + L-methionine + tRNA(Met) => AMP + diphosphate + Met-tRNA(Met)  (cytoplasm)
   Genes: MES1

15. phenylalanyl-tRNA synthetase
   ATP + L-phenylalanine + tRNA(Phe) => AMP + diphosphate + Phe-tRNA(Phe)  (cytoplasm)
   Genes: FRS2 and FRS1

16. prolyl-tRNA synthetase
   ATP + L-proline + tRNA(Pro) => AMP + diphosphate + Pro-tRNA(Pro)  (cytoplasm)
   Genes: YHR020W
   Note: model.S(601,719) curated (PR #222)

17. seryl-tRNA synthetase
   ATP + L-serine + tRNA(Ser) => AMP + diphosphate + Ser-tRNA(Ser)  (cytoplasm)
   Genes: SES1 or DIA4

18. threonyl-tRNA synthetase
   ATP + L-threonine + tRNA(Thr) => AMP + diphosphate + Thr-tRNA(Thr)  (cytoplasm)
   Genes: THS1

19. tryptophanyl-tRNA synthetase
   ATP + L-tryptophan + tRNA(Trp) => AMP + diphosphate + Trp-tRNA(Trp)  (cytoplasm)
   Genes: WRS1

20. tryptophanyl-tRNA synthetase
   ATP + L-tryptophan + tRNA(Trp) => AMP + diphosphate + Trp-tRNA(Trp)  (cytoplasm)
   Genes: MSW1

21. valyl-tRNA synthetase
   ATP + L-valine + tRNA(Val) => AMP + diphosphate + Val-tRNA(Val)  (cytoplasm)
   Genes: VAS1

22. valyl-tRNA synthetase
   ATP + L-valine + tRNA(Val) => AMP + diphosphate + Val-tRNA(Val)  (cytoplasm)
   Genes: VAS1

23. D-aminoacyl-tRNA deacylase (DTD) (EC 3.1.1.96) (D-tyrosyl-tRNA(Tyr) deacylase) (Gly-tRNA(Ala) deacylase) (EC 3.1.1.-)
   H2O + Glycyl-tRNA(Ala) <=> H+ + L-glycine + tRNA(Ala)  (cytoplasm)
   Genes: DTD1
   Note: added after new annotation (PR #142) | model.S(601,3584) curated (PR #222)

24. glycyl-tRNA synthetase
   ATP + L-glycine + tRNA(Gly) => AMP + diphosphate + Gly-tRNA(Gly)  (cytoplasm)
   Genes: GRS1 or GRS2

25. alanyl-tRNA synthetase
   ATP + L-alanine + tRNA(Ala) => Ala-tRNA(Ala) + AMP + diphosphate  (cytoplasm)
   Genes: ALA1

26. D-aminoacyl-tRNA deacylase (DTD) (EC 3.1.1.96) (D-tyrosyl-tRNA(Tyr) deacylase) (Gly-tRNA(Ala) deacylase) (EC 3.1.1.-)
   H2O + D-tyrosyl-tRNA(Tyr) <=> H+ + tRNA(Tyr) + D-tyrosine  (cytoplasm)
   Genes: DTD1
   Note: added after new annotation (PR #142)

27. tyrosyl-tRNA synthetase
   ATP + L-tyrosine + tRNA(Tyr) => AMP + diphosphate + Tyr-tRNA(Tyr)  (cytoplasm)
   Genes: TYS1

Subsystem: tRNA metabolism